One subsystem of 85962.8 (emmamglass/Bacterial_Pathogens_GENRE_Database), a genome-scale metabolic model of Helicobacter pylori 26695: 3 reactions and 1 gene.
The model file names no subsystems; reactions are grouped by the subsystem or pathway that their identifiers have in BiGG, VMH, KEGG or MetaCyc, so a group may be only a fragment of its pathway.

1. (-)-Limonene,NADPH:oxygen oxidoreductase (6-hydroxylating), EC 1.14.13.48
   Limonene + NADPH + O2 + H+ -> (-)-trans-Carveol + H2O + NADP  (cytosol)
   Genes: ag:AAC25032

2. Carveol Dehydrogenase, EC 1.1.1.243
   NADP + (-)-trans-Carveol <-> Carvol + NADPH + H+  (cytosol)
   Genes: ag:AAC25032

3. (-)-Limonene,NADPH:oxygen oxidoreductase (7-hydroxylating), EC 1.14.13.49
   NADPH + O2 + H+ + Limonene -> Perillyl alcohol + H2O + NADP  (cytosol)
   Genes: ag:AAC25032

Subsystem: Monoterpenoid biosynthesis